EMBL GEMs Bifidobacterium bifidum PRL2010: Glycolysis / Gluconeogenesis
Organism: Bifidobacterium bifidum PRL2010
18 reactions and 21 genes.
The model file names no subsystems; reactions are grouped by the subsystem or pathway that their identifiers have in BiGG, VMH, KEGG or MetaCyc, so a group may be only a fragment of its pathway.

1. Alcohol dehydrogenase (ethanol, NADP), EC 1.1.1.1, 1.1.1.184, 1.1.1.2
   Ethanol + Nicotinamide adenine dinucleotide phosphate ⇌ Acetaldehyde + H+ + Nicotinamide adenine dinucleotide phosphate - reduced  (cytosol)
   Genes: YP_003971059.1

2. Enolase, EC 4.2.1.11
   D-Glycerate 2-phosphate ⇌ H2O + Phosphoenolpyruvate  (cytosol)
   Genes: YP_003970837.1

3. Pyruvate kinase, EC 2.7.1.40
   ADP + H+ + Phosphoenolpyruvate → ATP + Pyruvate  (cytosol)
   Genes: YP_003970871.1

4. L-lactate dehydrogenase, EC 1.1.1.27
   L-Lactate + Nicotinamide adenine dinucleotide ⇌ H+ + Nicotinamide adenine dinucleotide - reduced + Pyruvate  (cytosol)
   Genes: YP_003970675.1 or YP_003971139.1

5. Fructose-bisphosphate aldolase, EC 4.1.2.13
   D-Fructose 1,6-bisphosphate ⇌ Dihydroxyacetone phosphate + Glyceraldehyde 3-phosphate  (cytosol)
   Genes: YP_003970310.1

6. Triose-phosphate isomerase, EC 5.3.1.1
   Dihydroxyacetone phosphate ⇌ Glyceraldehyde 3-phosphate  (cytosol)
   Genes: YP_003971141.1 or YP_003971142.1

7. Glyceraldehyde-3-phosphate dehydrogenase, EC 1.2.1.59
   Glyceraldehyde 3-phosphate + Nicotinamide adenine dinucleotide + Phosphate ⇌ 3-Phospho-D-glyceroyl phosphate + H+ + Nicotinamide adenine dinucleotide - reduced  (cytosol)
   Genes: YP_003970721.1

8. Phosphoglycerate kinase, EC 2.7.2.3
   3-Phospho-D-glycerate + ATP ⇌ 3-Phospho-D-glyceroyl phosphate + ADP  (cytosol)
   Genes: YP_003971142.1

9. Phosphoglycerate mutase, EC 5.4.2.12
   D-Glycerate 2-phosphate ⇌ 3-Phospho-D-glycerate  (cytosol)
   Genes: YP_003970916.1 or YP_003971073.1 or YP_003971555.1

10. Glucose-6-phosphate phosphatase, EC 3.1.3.9
   D-Glucose 6-phosphate + H2O → D-Glucose + Phosphate  (cytosol)
   Genes: YP_003971468.1 or YP_003971776.1

11. Hexokinase (D-glucose:ATP), EC 2.7.1.2
   ATP + D-Glucose → ADP + D-Glucose 6-phosphate + H+  (cytosol)
   Genes: YP_003971492.1 or YP_003971630.1

12. Glucose-6-phosphate isomerase, EC 5.3.1.9
   D-Glucose 6-phosphate ⇌ D-Fructose 6-phosphate  (cytosol)
   Genes: YP_003970510.1

13. 1,4-alpha-glucan branching enzyme (glycogen -> bglycogen), EC 2.4.1.18
   Glycogen → Branching glycogen  (cytosol)
   Genes: YP_003970860.1

14. Glycogen phosphorylase, EC 2.4.1.1
   Branching glycogen + Phosphate → D-Glucose 1-phosphate  (cytosol)
   Genes: YP_003970265.1

15. Glucose-1-phosphate adenylyltransferase, EC 2.7.7.27
   ATP + D-Glucose 1-phosphate + H+ → ADPglucose + Diphosphate  (cytosol)
   Genes: YP_003970936.1

16. Glycogen synthase (ADPGlc), EC 2.4.1.21
   ADPglucose → ADP + Glycogen + H+  (cytosol)

17. Glycogen phosphorylase
   Glycogen + Phosphate → D-Glucose 1-phosphate  (cytosol)
   Genes: YP_003970265.1 or YP_003970860.1

18. Glycogen debranching enzyme (bglycogen -> glycogen), EC 2.4.1.18
   Branching glycogen → Glycogen  (cytosol)
   Genes: YP_003970877.1

Genes: YP_003971059.1, YP_003970837.1, YP_003970310.1, YP_003971468.1, YP_003971776.1, YP_003970721.1, YP_003970860.1, YP_003970265.1, YP_003970877.1, YP_003970936.1, YP_003971492.1, YP_003971630.1, YP_003970675.1, YP_003971139.1, YP_003970510.1, YP_003971142.1, YP_003970916.1, YP_003971073.1, YP_003971555.1, YP_003970871.1, YP_003971141.1